Path2Models BMID000000141069: Terpenoid backbone biosynthesis
Organism: Salmonella enterica subsp. arizonae serovar 62:z4,z23:- str. RSK2980
16 reactions and 23 genes.
The model assigns no subsystems; reactions are grouped by the KEGG pathway of their KEGG reaction, so a group may be only a fragment of its pathway. Arrows are two-way because the pipeline did not curate directions.

- CoA + acetoacetyl-CoA(4-) <=> 2 acetyl-CoA(4-) in the intracellular. Acetyl-CoA:acetyl-CoA C-acetyltransferase (EC 2.3.1.16, 2.3.1.9), encoded by SARI_04635.
- H(+) + pyruvate + D-glyceraldehyde 3-phosphate <=> CO(2) + 1-deoxy-D-xylulose 5-phosphate(2-) in the intracellular. 1-Deoxy-D-xylulose-5-phosphate pyruvate-lyase (carboxylating) (EC 2.2.1.7), encoded by SARI_02505 or MetaCyc_GH9O_3154_MONOMER.
- H(+) + NADPH + 1-deoxy-D-xylulose 5-phosphate(2-) <=> 2-C-methyl-D-erythritol 4-phosphate(2-) + NADP(+) in the intracellular. 1-Deoxy-D-xylulose-5-phosphate isomeroreductase (EC 1.1.1.267), encoded by SARI_02782 or MetaCyc_GH9O_281_MONOMER.
- H(+) + diphosphate(3-) + 4-CDP-2-C-methyl-D-erythritol(2-) <=> H(+) + 2-C-methyl-D-erythritol 4-phosphate(2-) + CTP(3-) in the intracellular. CTP: 2-C-Methyl-D-erythritol 4-phosphate cytidylyltransferase (EC 2.7.7.60), encoded by SARI_00026 or MetaCyc_GH9O_3635_MONOMER.
- Dimethylallyl diphosphate + H2O + NADP(+) <=> H(+) + NADPH + 1-hydroxy-2-methyl-2-(E)-butenyl 4-diphosphate in the intracellular. dimethyallyl diphosphate:NADP+ oxidoreductase (EC 1.17.1.2), encoded by SARI_02945 or MetaCyc_GH9O_58_MONOMER.
- H(+) + 2-C-methyl-D-erythritol 2,4-cyclic diphosphate(2-) + 2 reduced ferredoxin <=> 2 oxidized ferredoxin + H2O + 1-hydroxy-2-methyl-2-(E)-butenyl 4-diphosphate in the intracellular. (E)-4-hydroxy-3-methylbut-2-en-1-yl-diphosphate:oxidized ferredoxin oxidoreductase (hydrating) (EC 1.17.7.1), encoded by SARI_00355 or MetaCyc_GH9O_415_MONOMER.
- Dimethylallyl diphosphate + H2O + NAD(+) <=> H(+) + NADH(2-) + 1-hydroxy-2-methyl-2-(E)-butenyl 4-diphosphate in the intracellular. R08210 (EC 1.17.1.2), encoded by SARI_02945.
- H2O + NADP(+) + Isopentenyl diphosphate <=> H(+) + NADPH + 1-hydroxy-2-methyl-2-(E)-butenyl 4-diphosphate in the intracellular. isopentenyl-diphosphate:NAD(P)+ oxidoreductase (EC 1.17.1.2), encoded by SARI_02945 or MetaCyc_GH9O_58_MONOMER.
- H2O + NAD(+) + Isopentenyl diphosphate <=> H(+) + NADH(2-) + 1-hydroxy-2-methyl-2-(E)-butenyl 4-diphosphate in the intracellular. isopentenyl-diphosphate:NAD+ oxidoreductase (EC 1.17.1.2), encoded by SARI_02945.
- H(+) + 4-CDP-2-C-methyl-D-erythritol 2-phosphate + ADP <=> 4-CDP-2-C-methyl-D-erythritol(2-) + ATP in the intracellular. ATP:4-(Cytidine 5'-diphospho)-2-C-methyl-D-erythritol 2-phosphotransferase (EC 2.7.1.148), encoded by SARI_01174 or MetaCyc_GH9O_1447_MONOMER.
- 4-CDP-2-C-methyl-D-erythritol 2-phosphate <=> 2-C-methyl-D-erythritol 2,4-cyclic diphosphate(2-) + CMP in the intracellular. 2-Phospho-4-(cytidine 5'-diphospho)-2-C-methyl-D-erythritol CMP-lyase (cyclizing) (EC 4.6.1.12), encoded by SARI_00027 or MetaCyc_GH9O_3634_MONOMER.
- Dimethylallyl diphosphate <=> Isopentenyl diphosphate in the intracellular. Isopentenyl-diphosphate delta3-delta2-isomerase (EC 5.3.3.2), encoded by SARI_04611 or MetaCyc_GH9O_3776_MONOMER.
- Dimethylallyl diphosphate + Isopentenyl diphosphate <=> Geranyl diphosphate + diphosphate(3-) in the intracellular. GPPSYN-RXN (EC 2.5.1.1, 2.5.1.10, 2.5.1.29), encoded by SARI_02504 or MetaCyc_GH9O_3153_MONOMER.
- Geranyl diphosphate + Isopentenyl diphosphate <=> diphosphate(3-) + Farnesyl diphosphate in the intracellular. Geranyl-diphosphate:isopentenyl-diphosphate geranyltrans-transferase (EC 2.5.1.1, 2.5.1.10, 2.5.1.29), encoded by SARI_02504 or MetaCyc_GH9O_3153_MONOMER.
- Farnesyl diphosphate + 8 Isopentenyl diphosphate <=> 8 diphosphate(3-) + Undecaprenyl diphosphate in the intracellular. (2E,6E)-farnesyl-diphosphate:isopentenyl-diphosphate cistransferase (adding 8 isopentenyl units) (EC 2.5.1.31), encoded by SARI_02781 or MetaCyc_GH9O_283_MONOMER.
- Farnesyl diphosphate + 5 Isopentenyl diphosphate <=> 5 diphosphate(3-) + all-trans-Octaprenyl diphosphate in the intracellular. (2E,6E)-farnesyl-diphosphate:isopentenyl-diphosphate farnesyltranstransferase (adding 5 isopentenyl units) (EC 2.5.1.90), encoded by SARI_04320 or MetaCyc_GH9O_4112_MONOMER.

Genes: SARI_04635, SARI_02505, MetaCyc_GH9O_3154_MONOMER, SARI_02782, MetaCyc_GH9O_281_MONOMER, SARI_00026, MetaCyc_GH9O_3635_MONOMER, SARI_01174, MetaCyc_GH9O_1447_MONOMER, SARI_00027, MetaCyc_GH9O_3634_MONOMER, SARI_00355, MetaCyc_GH9O_415_MONOMER, SARI_02945, MetaCyc_GH9O_58_MONOMER, SARI_04611, MetaCyc_GH9O_3776_MONOMER, SARI_02504, MetaCyc_GH9O_3153_MONOMER, SARI_02781, MetaCyc_GH9O_283_MONOMER, SARI_04320, MetaCyc_GH9O_4112_MONOMER